KBase model GCF_000284515.1: Glycine, serine and threonine metabolism
Organism: Halobacillus halophilus DSM 2266
29 reactions and 37 genes.
The model file names no subsystems; reactions are grouped by the subsystem or pathway that their identifiers have in BiGG, VMH, KEGG or MetaCyc, so a group may be only a fragment of its pathway.

1. ATP:L-aspartate 4-phosphotransferase (rxn00337_c0), EC 2.7.2.4
   ATP + L-Aspartate <=> ADP + 4-Phospho-L-aspartate  (cytosol)
   Genes: HBHAL_RS10235 and HBHAL_RS12000
   KEGG R00480

2. L-Aspartate-4-semialdehyde:NADP+ oxidoreductase (phosphorylating) (rxn01643_c0), EC 1.2.1.11
   NADPH + H+ + 4-Phospho-L-aspartate => NADP + Phosphate + L-Aspartate4-semialdehyde  (cytosol)
   Genes: HBHAL_RS10230
   KEGG R02291

3. L-Homoserine:NAD+ oxidoreductase (rxn01301_c0), EC 1.1.1.3
   NAD + L-Homoserine <=> NADH + H+ + L-Aspartate4-semialdehyde  (cytosol)
   Genes: HBHAL_RS18915 and HBHAL_RS16950
   KEGG R01773

4. L-Homoserine:NADP+ oxidoreductase (rxn01302_c0), EC 1.1.1.3
   NADP + L-Homoserine <=> NADPH + H+ + L-Aspartate4-semialdehyde  (cytosol)
   Genes: HBHAL_RS18915 and HBHAL_RS16950
   KEGG R01775

5. ATP:(R)-glycerate 3-phosphotransferase (rxn01102_c0), EC 2.7.1.31
   ATP + Glycerate <=> ADP + H+ + 3-Phosphoglycerate  (cytosol)
   Genes: HBHAL_RS02665 and HBHAL_RS15605
   KEGG R01514

6. 3-Phospho-D-glycerate:NAD+ 2-oxidoreductase (rxn01101_c0), EC 1.1.1.95
   NAD + 3-Phosphoglycerate <=> NADH + H+ + 3-Phosphonooxypyruvate  (cytosol)
   Genes: HBHAL_RS05280 and HBHAL_RS12945 and HBHAL_RS20010
   KEGG R01513

7. D-Glycerate:NADP+ 2-oxidoreductase (rxn01013_c0), EC 1.1.1.79, 1.1.1.81
   NADP + Glycerate <=> NADPH + H+ + Hydroxypyruvate  (cytosol)
   Genes: HBHAL_RS14205
   KEGG R01392

8. L-Serine:pyruvate aminotransferase (rxn00422_c0), EC 2.6.1.51
   Pyruvate + L-Serine <=> L-Alanine + Hydroxypyruvate  (cytosol)
   Genes: HBHAL_RS03565
   KEGG R00585

9. D-Glycerate:NAD+ 2-oxidoreductase (rxn01011_c0), EC 1.1.1.26, 1.1.1.29, 1.1.1.81
   NAD + Glycerate <=> NADH + H+ + Hydroxypyruvate  (cytosol)
   Genes: HBHAL_RS14205
   KEGG R01388

10. ATP:L-homoserine O-phosphotransferase (rxn01300_c0), EC 2.7.1.39
   ATP + L-Homoserine <=> ADP + H+ + O-Phospho-L-homoserine  (cytosol)
   Genes: HBHAL_RS16960
   KEGG R01771

11. O-phospho-L-homoserine phosphate-lyase (adding water;L-threonine-forming) (rxn01069_c0), EC 4.2.3.1, 4.2.99.2
   H2O + O-Phospho-L-homoserine => Phosphate + L-Threonine  (cytosol)
   Genes: HBHAL_RS18940 and HBHAL_RS16955 and HBHAL_RS03115
   KEGG R01466

12. L-threonine ammonia-lyase (2-oxobutanoate-forming) (rxn00737_c0), EC 4.3.1.19
   L-Threonine => NH3 + 2-Oxobutyrate  (cytosol)
   Genes: HBHAL_RS18995 or HBHAL_RS07830
   KEGG R00996

13. L-Threonine:NAD+ oxidoreductase (rxn01068_c0), EC 1.1.1.103
   NAD + L-Threonine <=> NADH + H+ + L-2-Amino-acetoacetate  (cytosol)
   Genes: HBHAL_RS10345
   KEGG R01465

14. Acetyl-CoA:glycine C-acetyltransferase (rxn00274_c0), EC 2.3.1.29
   Acetyl-CoA + Glycine <=> CoA + L-2-Amino-acetoacetate  (cytosol)
   Genes: HBHAL_RS10350
   KEGG R00371

15. L-threonine acetaldehyde-lyase (glycine-forming) (rxn00541_c0), EC 4.1.2.5
   L-Threonine <=> Glycine + Acetaldehyde  (cytosol)
   Genes: HBHAL_RS19885
   KEGG R00751

16. 5,10-Methylenetetrahydrofolate:glycine hydroxymethyltransferase (rxn00692_c0), EC 2.1.2.1
   H2O + Glycine + 5-10-Methylenetetrahydrofolate <=> L-Serine + Tetrahydrofolate  (cytosol)
   Genes: HBHAL_RS17465
   KEGG R00945

17. L-serine ammonia-lyase (rxn00165_c0), EC 4.2.1.13, 4.3.1.17, 4.3.1.19
   L-Serine => NH3 + Pyruvate  (cytosol)
   Genes: HBHAL_RS09770 and HBHAL_RS09775
   KEGG R00220

18. L-serine hydro-lyase [adding 1-C-(indol-3-yl)glycerol 3-phosphate; L-tryptophan and glyceraldehyde-3-phosphate-forming] (rxn01964_c0), EC 4.2.1.20
   L-Serine + Indoleglycerol phosphate => H2O + L-Tryptophan + Glyceraldehyde3-phosphate  (cytosol)
   Genes: HBHAL_RS04660 and HBHAL_RS04665
   KEGG R02722

19. S-aminomethyldihydrolipoylprotein:(6S)-tetrahydrofolate aminomethyltransferase (ammonia-forming) (rxn06600_c0), EC 2.1.2.10
   Tetrahydrofolate + S-Aminomethyldihydrolipoylprotein => NH3 + 5-10-Methylenetetrahydrofolate + Dihydrolipolprotein  (cytosol)
   Genes: HBHAL_RS14350 and HBHAL_RS12185
   KEGG R04125

20. dihydrolipoylprotein:NAD+ oxidoreductase (rxn06493_c0), EC 1.8.1.4
   NAD + Dihydrolipolprotein <=> NADH + H+ + Lipoylprotein  (cytosol)
   Genes: HBHAL_RS14350 or (HBHAL_RS14350 and HBHAL_RS12180 and HBHAL_RS12175)
   KEGG R03815

21. glycine:lipoylprotein oxidoreductase (decarboxylating and acceptor-aminomethylating) (rxn06377_c0), EC 1.4.4.2
   Glycine + H+ + Lipoylprotein => CO2 + S-Aminomethyldihydrolipoylprotein  (cytosol)
   Genes: HBHAL_RS12175 or HBHAL_RS12180
   KEGG R03425

22. glycine:oxygen oxidoreductase (deaminating) (rxn00269_c0), EC 1.4.3.19, 1.4.3.2, 1.4.3.3
   H2O + O2 + Glycine => NH3 + H2O2 + Glyoxalate  (cytosol)
   Genes: HBHAL_RS11800
   KEGG R00366

23. O-phospho-L-serine phosphohydrolase (rxn00420_c0), EC 3.1.3.3
   H2O + phosphoserine => Phosphate + L-Serine  (cytosol)
   Genes: HBHAL_RS02080
   KEGG R00582

24. L-cystathionine cysteine-lyase (deaminating; 2-oxobutanoate-forming) (rxn00742_c0), EC 4.4.1.1
   H2O + Cystathionine => NH3 + L-Cysteine + 2-Oxobutyrate  (cytosol)
   Genes: HBHAL_RS05065
   KEGG R01001

25. D-serine ammonia-lyase (rxn00166_c0), EC 4.3.1.18
   D-Serine => NH3 + Pyruvate  (cytosol)
   Genes: HBHAL_RS03595
   KEGG R00221

26. choline dehydrogenase (rxn10770_c0), EC 1.1.1.1
   NAD + Choline <=> NADH + H+ + Betaine aldehyde  (cytosol)
   Genes: HBHAL_RS02405
   KEGG R08557

27. p-cumic alcohol:NAD+ oxidoreductase (rxn01867_c0), EC 1.2.1.8
   H2O + NAD + Betaine aldehyde => NADH + 2 H+ + BET  (cytosol)
   Genes: HBHAL_RS02400
   KEGG R02565

28. Trimethylaminoacetate:L-homosysteine S-methyltransferase (rxn02028_c0), EC 2.1.1.5
   Homocysteine + BET => L-Methionine + Dimethylglycine  (cytosol)
   Genes: HBHAL_RS03500
   KEGG R02821

29. p-Cumic alcohol:NADP+ oxidoreductase (rxn01868_c0), EC 1.2.1.8
   H2O + NADP + Betaine aldehyde => NADPH + 2 H+ + BET  (cytosol)
   Genes: HBHAL_RS02400
   KEGG R02566